Citrate cycle (TCA cycle) in an organism or community that the file does not name
Subsystem of iPN730_etac (itsamit/Lachancea-kluyveri), a genome-scale metabolic model of an organism or community that the file does not name. It holds 8 reactions and 13 genes.
The model file names no subsystems; reactions are grouped by the subsystem or pathway that their identifiers have in BiGG, VMH, KEGG or MetaCyc, so a group may be only a fragment of its pathway.

1. malate dehydrogenase mitochondrial, EC 1.1.1.299, 1.1.1.37
   L_Malate + NAD ⇌ H plus + NADH + Oxaloacetate  (mitochondria)
   Genes: PCCGCIGL_06646

2. citrate synthase, EC 2.3.3.1, 2.3.3.16, 2.3.3.3
   Acetyl_CoA + H2O + Oxaloacetate → Citrate + CoA + H plus  (mitochondria)
   Genes: PCCGCIGL_03073 or PCCGCIGL_00911

3. malate dehydrogenase peroxisomal, EC 1.1.1.299, 1.1.1.37
   L_Malate + NAD ⇌ H plus + NADH + Oxaloacetate  (peroxisome)
   Genes: PCCGCIGL_03808

4. Isocitrate dehydrogenase NAD, EC 1.1.1.286, 1.1.1.41
   Isocitrate + NAD → 2_Oxoglutarate + CO2 + NADH  (mitochondria)
   Genes: PCCGCIGL_03991 or PCCGCIGL_05700

5. oxoglutarate dehydrogenase (dihydrolipoamide S-succinyltransferase), EC 2.3.1.61
   CoA + S_Succinyldihydrolipoamide → Dihydrolipoamide + Succinyl_CoA  (mitochondria)
   Genes: PCCGCIGL_07634 or PCCGCIGL_00862 or PCCGCIGL_04055

6. Succinate:CoA ligase (ADP-forming), EC 6.2.1.5
   ATP + CoA + Succinate ⇌ ADP + Phosphate + Succinyl_CoA  (mitochondria)
   Genes: PCCGCIGL_05706 or PCCGCIGL_06863

7. malate dehydrogenase, EC 1.1.1.299, 1.1.1.37
   L_Malate + NAD ⇌ H plus + NADH + Oxaloacetate  (cytosol)
   Genes: PCCGCIGL_02438

8. pyruvate carboxylase, EC 6.4.1.1
   ATP + H2CO3 + Pyruvate → ADP + H plus + Oxaloacetate + Phosphate  (cytosol)
   Genes: PCCGCIGL_00435

Genes: PCCGCIGL_06646, PCCGCIGL_03808, PCCGCIGL_03991, PCCGCIGL_05700, PCCGCIGL_07634, PCCGCIGL_00862, PCCGCIGL_04055, PCCGCIGL_02438, PCCGCIGL_03073, PCCGCIGL_00911, PCCGCIGL_00435, PCCGCIGL_05706, PCCGCIGL_06863